AGORA2 Escherichia coli KTE179: Aminobenzoate degradation
Organism: Escherichia coli KTE179
4 reactions and 6 genes.

reaction | equation | compartment | EC | gene rule | PMID
4 hydroxybenzoate carboxy lyase phenol forming | 4-hydroxybenzoate + proton <-> Carbon dioxide + Phenol | cytosol | - | WKW_RS02230 | -
4-Nitrophenyl phosphate phosphohydrolase | 4-nitrophenyl phosphate(2-) + Water -> proton + hydrogenphosphate + 4-Hydroxynitrobenzene, p-Nitrophenol | cytosol | 3.1.3.1, 3.1.3.2, 3.1.3.41 | (WKW_RS21960 or WP_000814404.1) or WP_000114251.1 | -
ATP:anthranilate N-adenylyltransferase | anthranilate + ATP <-> N-Adenylylanthranilate + Diphosphate | cytosol | - | WKW_RS23150 | -
Acylamide aminohydrolase | Benzamide + Water -> benzoate + Ammonium | cytosol | 3.5.1.4 | WKW_RS22785 | -

Genes: WKW_RS02230, WKW_RS21960, WP_000814404.1, WP_000114251.1, WKW_RS23150, WKW_RS22785